C5-BRANCHED DIBASIC ACID METABOLISM in an organism or community that the file does not name
Subsystem of reduced_model_S3 (LewisLabUCSD/iCHO3K), a genome-scale metabolic model of an organism or community that the file does not name. It holds 6 reactions and 4 genes.

1. Itaconate--CoA ligase (GDP-forming), mitochondrial, EC 6.2.1.4
   CoA + gtp c10h12n5o14p3 + itaconate c5h4o4 <=> phosphate + gdp c10h12n5o11p2 + itaconyl coa c26h35n7o19p3s  (mitochondrion)
   Genes: Suclg1 and Suclg2

2. L-Citramalyl-CoA hydro-lyase, mitochondrial, EC 4.2.1.56
   h2o + itaconyl coa c26h35n7o19p3s <=> (3s)-citramalyl-coa(5-); 2-hydroxy-2-methyl-butanedioyl - coa  (mitochondrion)
   Genes: Clybl

3. L-Citramalyl-CoA pyruvate-lyase, EC 4.1.3.25
   (3s)-citramalyl-coa(5-); 2-hydroxy-2-methyl-butanedioyl - coa => pyruvate + acetyl-coa  (mitochondrion)
   Genes: Clybl

4. Itaconate--CoA ligase (ADP-forming), mitochondrial, EC 6.2.1.5
   CoA + atp c10h12n5o13p3 + itaconate c5h4o4 <=> adp c10h12n5o10p2 + phosphate + itaconyl coa c26h35n7o19p3s  (mitochondrion)
   Genes: Suclg1 and Sucla2

5. mesaconate--CoA ligase (ADP-forming), mitochondrial
   CoA + atp c10h12n5o13p3 + mesaconate;(e)-2-methyl-2-butenedioic acid <=> adp c10h12n5o10p2 + phosphate + mesaconyl-coa  (mitochondrion)
   Genes: Suclg1 and Sucla2

6. mesaconate--CoA ligase (GDP-forming)
   CoA + gtp c10h12n5o14p3 + mesaconate;(e)-2-methyl-2-butenedioic acid <=> phosphate + gdp c10h12n5o11p2 + mesaconyl-coa  (mitochondrion)
   Genes: Suclg1 and Suclg2

Genes: Clybl, Suclg1, Suclg2, Sucla2